One subsystem of KBase model GCF_000525655.1, a genome-scale metabolic model of Corynebacterium falsenii DSM 44353: 5 reactions and 5 genes.
The model file names no subsystems; reactions are grouped by the subsystem or pathway that their identifiers have in BiGG, VMH, KEGG or MetaCyc, so a group may be only a fragment of its pathway.

reaction | equation | compartment | EC | gene rule | PMID
dTTP:alpha-D-glucose-1-phosphate thymidylyltransferase | Glucose-1-phosphate + TTP <=> PPi + dTDPglucose | cytosol | 2.7.7.24 | BI88_RS10275 | -
dTDPglucose 4,6-hydro-lyase | dTDPglucose => H2O + dTDP-4-oxo-6-deoxy-D-glucose | cytosol | 4.2.1.46 | BI88_RS10290 | -
dTDP-4-dehydro-6-deoxy-D-glucose 3,5-epimerase | dTDP-4-oxo-6-deoxy-D-glucose <=> dTDP-4-oxo-L-rhamnose | cytosol | 5.1.3.13 | BI88_RS10280 | -
dTDP-6-deoxy-L-mannose:NADP+ 4-oxidoreductase | NADP + dTDP-rhamnose <=> NADPH + H+ + dTDP-4-oxo-L-rhamnose | cytosol | 1.1.1.133 | BI88_RS08815 | -
1D-myo-Inositol 3-phosphate phosphohydrolase | H2O + Inositol 3-phosphate => Phosphate + L-Inositol | cytosol | 3.1.3.25 | BI88_RS05915 | -

Genes: BI88_RS10280, BI88_RS10290, BI88_RS10275, BI88_RS05915, BI88_RS08815

Subsystem: Streptomycin biosynthesis